Pathway: D-Amino acid metabolism - Streptococcus pneumoniae SPN034156 (serotype 3)
KEGG pathway spne00470
Organism: Streptococcus pneumoniae SPN034156 (serotype 3) (Prokaryotes > Bacteria > Bacilli > Streptococcus)
Projected from a reference pathway through KEGG orthologs, so not all of it need apply to this organism.
Class: Metabolism > Metabolism of other amino acids

Reactions:
- L-Alanine <=> D-Alanine (R00401, EC 5.1.1.1). Catalysed by alanine racemase: alr (SPN034156_05790).
- D-Alanine => D-Alanyl-D-alanine. ATP + 2 D-Alanine <=> ADP + Orthophosphate + D-Alanyl-D-alanine (R01150, EC 6.3.2.4). Catalysed by D-alanine-D-alanine ligase: SPN034156_00420, ddlA (SPN034156_05550).
- D-Alanine => O-D-Alanyl-poly(ribitol phosphate). ATP + D-Alanine + Poly(ribitol phosphate) <=> AMP + Diphosphate + O-D-Alanyl-poly(ribitol phosphate) (R02718, EC 6.1.1.13). Catalysed by D-alanine--poly(phosphoribitol) ligase subunit 1: dltA (SPN034156_10010); D-alanine--poly(phosphoribitol) ligase subunit 2: dltC (SPN034156_09990).
- D-Glutamate => UDP-N-acetylmuramoyl-L-alanyl-D-glutamate. ATP + UDP-N-acetylmuramoyl-L-alanine + D-Glutamate <=> ADP + Orthophosphate + UDP-N-acetylmuramoyl-L-alanyl-D-glutamate (R02783, EC 6.3.2.9). Catalysed by UDP-N-acetylmuramoylalanine--D-glutamate ligase: murD (SPN034156_16800).
- L-Glutamate <=> D-Glutamate (R00260, EC 5.1.1.3). Catalysed by glutamate racemase: glr (SPN034156_07250).
- meso-2,6-Diaminoheptanedioate => L-Lysine. meso-2,6-Diaminoheptanedioate <=> L-Lysine + CO2 (R00451, EC 4.1.1.20). Catalysed by diaminopimelate decarboxylase: SPN034156_08170.
